Mada85 (Talon-Jost/SynCom): L-valine degradation III (oxidative Stickland reaction)
Organism: an organism or community that the file does not name
3 reactions and 1 gene.

- 2-Oxoglutarate + L-Leucine <-> L-Glutamate + 4MOP in the cytosol. L-Leucine:2-oxoglutarate aminotransferase (EC 2.6.1.42), encoded by gnl_DSMZ_unitig_0_quiver_consensus_943198_944280.
- 2-Oxoglutarate + L-Valine <-> L-Glutamate + 3-Methyl-2-oxobutanoate in the cytosol. L-Valine:2-oxoglutarate aminotransferase (EC 2.6.1.42), encoded by gnl_DSMZ_unitig_0_quiver_consensus_943198_944280.
- 2-Oxoglutarate + L-Isoleucine <-> L-Glutamate + 3MOP in the cytosol. L-Isoleucine:2-oxoglutarate aminotransferase (EC 2.6.1.42), encoded by gnl_DSMZ_unitig_0_quiver_consensus_943198_944280.